Organism: Saccharomyces cerevisiae
Category: Metabolic

## Summary
The biosynthesis of cardiolipin (CL) begins in the endoplasmic reticulum. Glycerone phosphate interacts with an NADPH resulting in the release of NADP and glycerol 3-phosphate. Glycerol 3-phosphate reacts with glycerol-3-phosphate O-acyltransferase resulting in the release of 1-acyl-sn-glycerol 3-phosphate (lysophosphatidic acid or LysoPA). The resulting compound reacts with an acyl-CoA via lysophosphatidate acyltransferase, resulting in the release of a phosphatidic acid (PA or 1,2-diacyl-sn-glycerol 3-phosphate). Phosphatidic acid is transported to the mitochondrial outer membrane. Once in, it gets transported into the mitochondrial inner membrane. The phosphatidic acid reacts with cytidine triphosphate through a phosphatidate cytidyltransferase resulting in the release of a CDP-diacylglycerol (CDP-DG). The resulting compound reacts with a glycerol 3-phosphate through a CDP-diacylglycerol-glycerol-3-phosphate 3-phosphatidyltransferase resulting in the release of cytidine monophosphate and phosphatidylglycerophosphate (PGP). PGP reacts with phosphatidylglycerophosphatase GEP4 resulting in the release of phosphatidylglycerol (PG). PG reacts with a CDP-DG through a cardiolipin synthase resulting in the release of CL and cytidine monophosphate. Cardiolipin remodelling begins with the removal of an acyl chain to form 1-monolysocardiolipin (1-MLCL) via the lipase Cld1p. This is followed by the enzyme Taz1p transferring an acyl chain from a phospholipid (e.g. phosphatidylcholine) to reform cardiolipin.

## Proteins
Glycerol-3-phosphate O-acyltransferase 2 (GPT2, P36148); Glycerol-3-phosphate O-acyltransferase 1 (SCT1, P32784); acyl-CoA:lyso-phospholipid acyltransferase (ALE1, Q08548); Probable 1-acyl-sn-glycerol-3-phosphate acyltransferase (SLC1, P33333); Lipase 4 (TGL4, P36165); Lysophosphatidic acid:oleoyl-CoA acyltransferase 1 (LOA1, Q06508); Lipase 5 (TGL5, Q12043); CDP-diacylglycerol--glycerol-3-phosphate 3-phosphatidyltransferase (PGS1, P25578); Phosphatidate cytidylyltransferase, mitochondrial (TAM41, P53230); Phosphatidylglycerophosphatase GEP4, mitochondrial (GEP4, P38812); Protein UPS1, mitochondrial (UPS1, Q05776); Mitochondrial distribution and morphology protein 34 (MDM34, P53083); Phosphatidate cytidylyltransferase (CDS1, P38221); Mitochondrial distribution and morphology protein 35 (MDM35, O60200); Maintenance of mitochondrial morphology protein 1 (MMM1, P41800); Mitochondrial distribution and morphology protein 10 (MDM10, P18409); Mitochondrial distribution and morphology protein 12 (MDM12, Q92328); Cardiolipin synthase (CMP-forming) (CRD1, Q07560); lipase Cldp1 (CENPK1137D_3078, N1P9W4); transacylase Taz1p (CENPK1137D_1833, N1NWI7)

## Metabolites
(2E)-Hexadecenoyl-CoA; 1-MLCL(0:0/16:0/16:0/16:0); 1-palmitoylglycerol 3-phosphate; 2-MLCL(16:0/16:0/16:0/0:0); CDP-DG(15:1(11Z)/15:1(9Z)); CDP-DG(18:1(9Z)/20:1(11Z)); CL(15:1(11Z)/15:1(9Z)/18:1(9Z)/20:1(11Z)); Coenzyme A; Cytidine monophosphate; Cytidine triphosphate; Glycerol 3-phosphate; Glycerone phosphate; Hydrogen Ion; NADP; NADPH; PA(15:1(11Z)/15:1(9Z)); PG(15:1(11Z)/15:1(9Z)); PGP(15:1(11Z)/15:1(9Z)); Palmityl-CoA; Phosphate; Pyrophosphate; Water

## Reactions
1. Hydrogen Ion + Glycerone phosphate + NADPH => NADP + Glycerol 3-phosphate
2. (2E)-Hexadecenoyl-CoA + Glycerol 3-phosphate => Coenzyme A + 1-palmitoylglycerol 3-phosphate; enzyme: Glycerol-3-phosphate O-acyltransferase (GPT2, SCT1)
3. Palmityl-CoA + 1-palmitoylglycerol 3-phosphate => Coenzyme A + PA(15:1(11Z)/15:1(9Z)); enzyme: oleoyl-CoA: lysophosphatidate acyltransferase (LOA1, ALE1, TGL4, SLC1, TGL5)
4. Transport: PA(15:1(11Z)/15:1(9Z)) [Endoplasmic Reticulum] => PA(15:1(11Z)/15:1(9Z)) [Mitochondrial Outer Membrane]; transporter: ERMES COMPLEX (MMM1, MDM12, MDM10, MDM34)
5. Transport: PA(15:1(11Z)/15:1(9Z)) [Mitochondrial Outer Membrane] => PA(15:1(11Z)/15:1(9Z)) [Inner Membrane]; transporter: Ups1/Mdm35p heterodimer (UPS1, MDM35)
6. Cytidine triphosphate + PA(15:1(11Z)/15:1(9Z)) + Hydrogen Ion => CDP-DG(15:1(11Z)/15:1(9Z)) + Pyrophosphate; enzyme: Phosphatidate cytidylyltransferase (CDS1, TAM41); EC 2.7.7.41
7. CDP-DG(15:1(11Z)/15:1(9Z)) + Glycerol 3-phosphate => Cytidine monophosphate + Hydrogen Ion + PGP(15:1(11Z)/15:1(9Z)); enzyme: CDP-diacylglycerol--glycerol-3-phosphate 3-phosphatidyltransferase (PGS1); EC 2.7.8.5
8. Water + PGP(15:1(11Z)/15:1(9Z)) => PG(15:1(11Z)/15:1(9Z)) + Phosphate; enzyme: Phosphatidylglycerophosphatase GEP4, mitochondrial (GEP4); EC 3.1.3.27
9. PG(15:1(11Z)/15:1(9Z)) + CDP-DG(18:1(9Z)/20:1(11Z)) => Cytidine monophosphate + Hydrogen Ion + CL(15:1(11Z)/15:1(9Z)/18:1(9Z)/20:1(11Z)); enzyme: Cardiolipin synthase (CMP-forming) (CRD1); EC 2.7.8.41
10. CL(15:1(11Z)/15:1(9Z)/18:1(9Z)/20:1(11Z)) => CL(15:1(11Z)/15:1(9Z)/18:1(9Z)/20:1(11Z)) (the change is not specified)
11. CL(15:1(11Z)/15:1(9Z)/18:1(9Z)/20:1(11Z)) => 1-MLCL(0:0/16:0/16:0/16:0); enzyme: lipase Cldp1 (CENPK1137D_3078)
12. 1-MLCL(0:0/16:0/16:0/16:0) => 2-MLCL(16:0/16:0/16:0/0:0)
13. 2-MLCL(16:0/16:0/16:0/0:0) => 2-MLCL(16:0/16:0/16:0/0:0) (the change is not specified)
14. 2-MLCL(16:0/16:0/16:0/0:0) => CL(15:1(11Z)/15:1(9Z)/18:1(9Z)/20:1(11Z)); enzyme: transacylase Taz1p (CENPK1137D_1833)

Pathway: Cardiolipin Biosynthesis CL(15:1(11Z)/15:1(9Z)/18:1(9Z)/20:1(11Z)) (SMP0011142, PW012000)